Cardiolipin Biosynthesis CL(20:3(11Z,14Z,17Z)/14:0/20:4(5Z,8Z,11Z,14Z)/20:2(11Z,14Z)) (SMP0229107)

Organism: Homo sapiens
Category: Metabolite Pathway / Metabolic

Summary
Cardiolipin (CL) is an important component of the inner mitochondrial membrane where it constitutes about 20% of the total lipid composition. It is essential for the optimal function of numerous enzymes that are involved in mitochondrial energy metabolism (Wikipedia). Cardiolipin biosynthesis occurs mainly in the mitochondria, but there also exists an alternative synthesis route for CDP-diacylglycerol that takes place in the endoplasmic reticulum. This second route may supplement this pathway. All membrane-localized enzymes are coloured dark green in the image. First, dihydroxyacetone phosphate (or glycerone phosphate) from glycolysis is used by the cytosolic enzyme glycerol-3-phosphate dehydrogenase [NAD(+)] to synthesize sn-glycerol 3-phosphate. Second, the mitochondrial outer membrane enzyme glycerol-3-phosphate acyltransferase esterifies an acyl-group to the sn-1 position of sn-glycerol 3-phosphate to form 1-acyl-sn-glycerol 3-phosphate (lysophosphatidic acid or LPA). Third, the enzyme 1-acyl-sn-glycerol-3-phosphate acyltransferase converts LPA into phosphatidic acid (PA or 1,2-diacyl-sn-glycerol 3-phosphate) by esterifying an acyl-group to the sn-2 position of the glycerol backbone. PA is then transferred to the inner mitochondrial membrane to continue cardiolipin synthesis. Fourth, magnesium-dependent phosphatidate cytidylyltransferase catalyzes the conversion of PA into CDP-diacylglycerol. Fifth, CDP-diacylglycerol--glycerol-3-phosphate 3-phosphatidyltransferase synthesizes phosphatidylglycerophosphate (PGP). Sixth, phosphatidylglycerophosphatase and protein-tyrosine phosphatase dephosphorylates PGP to form phosphatidylglycerol (PG). Last, cardiolipin synthase catalyzes the synthesis of cardiolipin by transferring a phosphatidyl group from a second CDP-diacylglycerol to PG. It requires a divalent metal cation cofactor.

Reactions among these elements
1. Dihydroxyacetone phosphate + NADH => Glycerol 3-phosphate + NAD; catalyst: Glycerol-3-phosphate dehydrogenase [NAD(+)], cytoplasmic (GPD1)

Proteins
Glycerol-3-phosphate dehydrogenase [NAD(+)], cytoplasmic (GPD1, P21695); 1-Acyl-sn-glycerol-3-phosphate acyltransferase epsilon (AGPAT5, Q9NUQ2); Phosphatidate cytidylyltransferase 2 (CDS2, O95674); CDP-diacylglycerol--glycerol-3-phosphate 3-phosphatidyltransferase, mitochondrial (PGS1, Q32NB8); Phosphatidylglycerophosphatase and protein-tyrosine phosphatase 1 (PTPMT1, Q8WUK0); Cardiolipin synthase (CRLS1, Q9UJA2); Glycerol-3-phosphate acyltransferase

Genes in the diagram
GPAM

Metabolites
CDP-DG(20:4(5Z,8Z,11Z,14Z)/20:2(11Z,14Z)); Coenzyme A; Cytidine monophosphate; Cytidine triphosphate; Dihydroxyacetone phosphate; Eicosatrienoyl-CoA; Glycerol 3-phosphate; Hydrogen Ion; NAD; NADH; PG(16:0/16:0); Phosphate; Pyrophosphate; Tetradecanoyl-CoA ; Water

References
PMID 16678169, PMID 21173190, PMID 22409430, PMID 18238778, PMID 16460752, PMID 24549054, PMID 7772607, PMID 14702039, PMID 17974005